Model Exported from COBRA Toolbox (emilpaulitz/PCM): diacylglycerol synthesis, chloroplast
Organism: an organism or community that the file does not name
5 reactions and 2 genes.

1. phosphatic acid phosphatase (PAP_h1), EC 3.1.3.4
   H2O, water [chloroplast] + [GP1001] PA(16:0/16:0) [chloroplastMembrane] → Orthophosphate [chloroplast] + [GL0201] DG(16:0/16:0) [chloroplastMembrane]
   Genes: ATTaz_0_3G46510 or ATTaz_0_5G64820
   Evidence: PMID 17652095

2. phosphatic acid phosphatase (PAP_h2), EC 3.1.3.4
   H2O, water [chloroplast] + [GP1001] PA(18:1(9Z)/16:0), prokaryotic [chloroplastMembrane] → Orthophosphate [chloroplast] + [GL0201] DG(18:1(9Z)/16:0), prokaryotic [chloroplastMembrane]
   Genes: ATTaz_0_3G46510 or ATTaz_0_5G64820
   Evidence: PMID 17652095

3. phosphatic acid phosphatase (PAP_h3), EC 3.1.3.4
   H2O, water [chloroplast] + [GP1001] PA(16:0/18:2(9Z,12Z)), eukaryotic [chloroplastMembrane] → Orthophosphate [chloroplast] + [GL0201] DG(16:0/18:2(9Z,12Z)), eukaryotic [chloroplastMembrane]
   Genes: ATTaz_0_3G46510 or ATTaz_0_5G64820
   Evidence: PMID 17652095

4. phosphatic acid phosphatase (PAP_h4), EC 3.1.3.4
   H2O, water [chloroplast] + [GP1001] PA(18:2(9Z,12Z)/18:2(9Z,12Z)) [chloroplastMembrane] → Orthophosphate [chloroplast] + [GL0201] DG(18:2(9Z,12Z)/18:2(9Z,12Z)) [chloroplastMembrane]
   Genes: ATTaz_0_3G46510 or ATTaz_0_5G64820
   Evidence: PMID 17652095

5. phosphatic acid phosphatase (PAP_h5), EC 3.1.3.4
   H2O, water [chloroplast] + [GP1001] PA(18:1(9Z)_18:2(9Z,12Z)) [chloroplastMembrane] → Orthophosphate [chloroplast] + [GL0201] DG(18:1(9Z)_18:2(9Z,12Z)) [chloroplastMembrane]
   Genes: ATTaz_0_3G46510 or ATTaz_0_5G64820
   Evidence: PMID 17652095

Genes: ATTaz_0_3G46510, ATTaz_0_5G64820